One subsystem of Path2Models BMID000000140888, a genome-scale metabolic model of Cyanothece sp. (strain PCC 7425 / ATCC 29141): 3 reactions and 3 genes.
The model assigns no subsystems; reactions are grouped by the KEGG pathway of their KEGG reaction, so a group may be only a fragment of its pathway. Arrows are two-way because the pipeline did not curate directions.

reaction | equation | compartment | EC | gene rule | PMID
4-Nitrophenyl phosphate phosphohydrolase | H2O + 4-nitrophenyl phosphate <=> H(+) + 4-nitrophenolate + phosphate | intracellular | 3.1.3.1, 3.1.3.2, 3.1.3.41 | Cyan7425_1386 | -
Benzoyl phosphate phosphohydrolase | H2O + Benzoyl phosphate <=> 2 H(+) + benzoate + phosphate | intracellular | 3.6.1.7 | Cyan7425_4329 | -
mandelate racemase | (S)-mandelate <=> (R)-mandelate | intracellular | 5.1.2.2 | MetaCyc_GJDE_2055_MONOMER | -

Subsystem: Aminobenzoate degradation